One subsystem of Path2Models BMID000000142373, a genome-scale metabolic model of Zymomonas mobilis subsp. mobilis ATCC 29191: 3 reactions and 1 gene.
The model assigns no subsystems; reactions are grouped by the KEGG pathway of their KEGG reaction, so a group may be only a fragment of its pathway. Arrows are two-way because the pipeline did not curate directions.

- 2 Geranylgeranyl diphosphate <-> diphosphate(3-) + (1R,2R,3R)-prephytoene diphosphate in the intracellular. Geranylgeranyl-diphosphate:geranylgeranyl-diphosphate geranylgeranyltransferase (EC 2.5.1.32, 2.5.1.99), encoded by ZZ6_0425. KEGG R02065.
- diphosphate(3-) + 15-cis-phytoene <-> (1R,2R,3R)-prephytoene diphosphate in the intracellular. prephytoene diphosphate:geranylgeranyl-diphosphate geranylgeranyltransferase (EC 2.5.1.32), encoded by ZZ6_0425. KEGG R04218.
- diphosphate(3-) + all-trans-phytoene <-> (1R,2R,3R)-prephytoene diphosphate in the intracellular. prephytoene diphosphate:geranylgeranyl-diphosphate geranylgeranyltransferase (EC 2.5.1.32, 2.5.1.99), encoded by ZZ6_0425. KEGG R07270.

Subsystem: Carotenoid biosynthesis